One subsystem of Mergem of Model Exported from COBRA Toolbox translated to bigg (mergem v1.1.0) (felipeg210303/Bacillus_GEMs_Paper), a genome-scale metabolic model of Bacillus subtilis subsp. subtilis str. 168: 4 reactions and 8 genes.
The model file names no subsystems; reactions are grouped by the subsystem or pathway that their identifiers have in BiGG, VMH, KEGG or MetaCyc, so a group may be only a fragment of its pathway.

1. Adenine phosphoribosyltransferase (EC 2.4.2.7), EC 2.4.2.8
   Adenine|6-Aminopurine|adenine + 5-Phospho-alpha-D-ribose 1-diphosphate|5-Phosphoribosyl diphosphate|5-Phosphoribosyl 1-pyrophosphate|PRPP|5-Phospho-alpha-D-ribose1-diphosphate|5-phosphoribosyl-1-pyrophosphate|5-phospho-alpha-D-ribose 1-diphosphate|prpp → AMP|Adenosine 5'-monophosphate|Adenylic acid|Adenylate|5'-AMP|5'-Adenylic acid|5'-Adenosine monophosphate|Adenosine 5'-phosphate|amp + Pyrophosphate|Pyrophosphoric acid|Diphosphate|PPi|diphosphate|pyrophosphate  (unknown or cytosol or extracellular)
   Genes: apt

2. Xanthine dehydrogenase iron-sulfur subunit (EC 1.17.1.4);Xanthine dehydrogenase, molybdenum binding subunit (EC 1.17.1.4)(BSU32480);Xanthine dehydrogenase, FAD binding subunit (EC 1.17.1.4)(BSU32490);Probable xanthine dehydrogenase subunit A (XDhase subunit A) (EC 1.17.1.4)(BSU32510);xanthine dehydrogenase molybdenum-binding subunit(BSU32500)
   H2O|Water|HO-|OH-|h2o + NAD+|NAD|Nicotinamide adenine dinucleotide|DPN|Diphosphopyridine nucleotide|Nadide|Nicotinamideadeninedinucleotide|nad + Xanthine|xanthine|XAN ⇌ H+|h+ + NADH|DPNH|Nicotinamide adenine dinucleotide - reduced|Nicotinamideadeninedinucleotide-reduced|nadh + Urate|Uric acid|urate  (unknown or cytosol or extracellular)
   Genes: pucE and pucD and pucC and pucA and pucB

3. GMP reductase (EC 1.7.1.7)
   GMP|Guanosine 5'-phosphate|Guanosine monophosphate|Guanosine 5'-monophosphate|Guanylic acid|gmp + 2 H+|h+ + NADPH|TPNH|Nicotinamide adenine dinucleotide phosphate - reduced|Nicotinamideadeninedinucleotidephosphate-reduced|nadph → IMP|Inosinic acid|Inosine monophosphate|Inosine 5'-monophosphate|Inosine 5'-phosphate|5'-Inosinate|5'-Inosinic acid|5'-Inosine monophosphate|5'-IMP|imp + NADP+|NADP|Nicotinamide adenine dinucleotide phosphate|beta-Nicotinamide adenine dinucleotide phosphate|TPN|Triphosphopyridine nucleotide|Nicotinamide adenine dinucleotide phosphate -|Nicotinamideadeninedinucleotidephosphate|nadp + NH3|Ammonia|Ammonium|NH4+|NH4plus|nh4+  (unknown or cytosol or extracellular)
   Genes: guaC

4. Uricase (EC 1.7.3.3)
   H2O|Water|HO-|OH-|h2o + Oxygen|O2|o2|dioxygen + Urate|Uric acid|urate ⇌ 5-Hydroxyisourate + H2O2|Hydrogen peroxide|Oxydol|Hydrogenperoxide|h2o2  (unknown or cytosol or extracellular)
   Genes: pucL

Genes: apt, guaC, pucE, pucD, pucC, pucA, pucB, pucL

Subsystem: Purine catabolism